iYO844 (felipeg210303/GEMcompare): Transport
Organism: an organism or community that the file does not name
193 reactions and 185 genes.
The model file names no subsystems; reactions are grouped by the subsystem or pathway that their identifiers have in BiGG, VMH, KEGG or MetaCyc, so a group may be only a fragment of its pathway.

1. fumarate transport in/out via proton symport (FUMt6)
   fum [extracellular] + h [extracellular] ⇌ fum [cytoplasm] + h [cytoplasm]
   Genes: BG12075 or BG12951

2. phosphate transport via ABC system (PIabc), EC 3.6.3.27
   atp [cytoplasm] + h2o [cytoplasm] + pi [extracellular] → adp [cytoplasm] + h [cytoplasm] + 2 pi [cytoplasm]
   Genes: BG11379 or BG11375 or BG11376 or BG11378 or BG11377

3. L-glutamine transport via ABC system (GLNabc), EC 3.6.3.21
   atp [cytoplasm] + gln-L [extracellular] + h2o [cytoplasm] → adp [cytoplasm] + gln-L [cytoplasm] + h [cytoplasm] + pi [cytoplasm]
   Genes: BG11186 or BG11187 or BG11185 or BG11485 or BG11487 or BG11488 or BG11486

4. adenine transport in via proton symport (ADEt2ir)
   ade [extracellular] + h [extracellular] → ade [cytoplasm] + h [cytoplasm]

5. glycerol-3-phosphate transport in via proton symport (GLY3Pt2)
   glyc3p [extracellular] + h [extracellular] → glyc3p [cytoplasm] + h [cytoplasm]
   Genes: BG10645

6. L-serine transport in via proton symport (SERt2)
   h [extracellular] + ser-L [extracellular] → h [cytoplasm] + ser-L [cytoplasm]

7. L-asparagine transport in via proton symport (ASNt2)
   asn-L [extracellular] + h [extracellular] → asn-L [cytoplasm] + h [cytoplasm]

8. 3-aminobutyrate transport in via proton symport (3AMBAt2)
   3amba [extracellular] + h [extracellular] → 3amba [cytoplasm] + h [cytoplasm]
   Genes: BG11328

9. beta-Alanine transport in via proton symport (ala__Bt2)
   ala-B [extracellular] + h [extracellular] → ala-B [cytoplasm] + h [cytoplasm]
   Genes: BG11328

10. 4-aminobutyrate transport in via proton symport (GABAt2)
   4abut [extracellular] + h [extracellular] → 4abut [cytoplasm] + h [cytoplasm]
   Genes: BG11328

11. arsenobetaine transport in via ABC system (ARSENBabc)
   arsenb [extracellular] + atp [cytoplasm] + h2o [cytoplasm] → adp [cytoplasm] + arsenb [cytoplasm] + h [cytoplasm] + pi [cytoplasm]
   Genes: BG12637 or BG12638 or BG12640 or BG12639 or BG11370 or BG11372 or BG11371

12. arsenobetaine transport in via proton symport (ARSENBt2)
   arsenb [extracellular] + h [extracellular] → arsenb [cytoplasm] + h [cytoplasm]
   Genes: BG11958

13. glycine betaine transport via ABC system (GLYBabc)
   atp [cytoplasm] + glyb [extracellular] + h2o [cytoplasm] → adp [cytoplasm] + glyb [cytoplasm] + h [cytoplasm] + pi [cytoplasm]
   Genes: BG12637 or BG12638 or BG12640 or BG12639 or BG11370 or BG11372 or BG11371

14. betaine (glycine betaine) transport in/out via proton symport (GLYBt6)
   glyb [extracellular] + h [extracellular] ⇌ glyb [cytoplasm] + h [cytoplasm]
   Genes: BG11958

15. Lactose transport out via ABC system (LCTSabc)
   atp [cytoplasm] + h2o [cytoplasm] + lcts [extracellular] → adp [cytoplasm] + h [cytoplasm] + lcts [cytoplasm] + pi [cytoplasm]
   Genes: BG12849 or BG12851 or BG12850

16. Butanediol transport in/out via proton symport (BTDt6__RR)
   btd-RR [extracellular] + h [extracellular] ⇌ btd-RR [cytoplasm] + h [cytoplasm]

17. diphosphate transport in via ABC system (PPIabc)
   atp [cytoplasm] + h2o [cytoplasm] + ppi [extracellular] → adp [cytoplasm] + h [cytoplasm] + pi [cytoplasm] + ppi [cytoplasm]

18. L-threonine transport in via proton symport (THRt2)
   h [extracellular] + thr-L [extracellular] → h [cytoplasm] + thr-L [cytoplasm]

19. nitrate transport in via proton symport (NO3t2)
   h [extracellular] + no3 [extracellular] → h [cytoplasm] + no3 [cytoplasm]
   Genes: BG11093

20. ecotine transport in via ABC system (ECTOINEabc)
   atp [cytoplasm] + ectoine [extracellular] + h2o [cytoplasm] → adp [cytoplasm] + ectoine [cytoplasm] + h [cytoplasm] + pi [cytoplasm]
   Genes: BG12637 or BG12638 or BG12640 or BG12639

21. Crotonobetaine transport in via ABC system (CTBTabc)
   atp [cytoplasm] + ctbt [extracellular] + h2o [cytoplasm] → adp [cytoplasm] + ctbt [cytoplasm] + h [cytoplasm] + pi [cytoplasm]
   Genes: BG12637 or BG12638 or BG12640 or BG12639

22. gamma-butyrobetaine transport in via ABC system (GBBTNabc)
   atp [cytoplasm] + gbbtn [extracellular] + h2o [cytoplasm] → adp [cytoplasm] + gbbtn [cytoplasm] + h [cytoplasm] + pi [cytoplasm]
   Genes: BG12637 or BG12638 or BG12640 or BG12639

23. proline betaine transport in via ABC system (PROLBabc), EC 3.6.3.32
   atp [cytoplasm] + h2o [cytoplasm] + prolb [extracellular] → adp [cytoplasm] + h [cytoplasm] + pi [cytoplasm] + prolb [cytoplasm]
   Genes: BG11370 or BG11372 or BG11371 or BG12637 or BG12638 or BG12640 or BG12639

24. choline transport via ABC system (CHLabc)
   atp [cytoplasm] + chol [extracellular] + h2o [cytoplasm] → adp [cytoplasm] + chol [cytoplasm] + h [cytoplasm] + pi [cytoplasm]
   Genes: BG12635 or BG12634 or BG12636 or BG12633 or BG12637 or BG12638 or BG12640 or BG12639

25. L-carnitine transport via ABC system (CRNabc)
   atp [cytoplasm] + crn [extracellular] + h2o [cytoplasm] → adp [cytoplasm] + crn [cytoplasm] + h [cytoplasm] + pi [cytoplasm]
   Genes: BG12637 or BG12638 or BG12640 or BG12639

26. potassium irreversible transport via proton symporter (Kt2i)
   h [extracellular] + k [extracellular] → h [cytoplasm] + k [cytoplasm]
   Genes: BG13275 or BG10991 or BG11980 or BG13943 or BG13956

27. potassium transport via voltage-gated ion channel (Kt7)
   k [extracellular] ⇌ k [cytoplasm]
   Genes: BG12369

28. galactarate transport in via proton symport (GALCTRt2)
   galctr-D [extracellular] + h [extracellular] → galctr-D [cytoplasm] + h [cytoplasm]
   Genes: BG11160

29. D-methionine transport via ABC system (METDabc)
   atp [cytoplasm] + h2o [cytoplasm] + met-D [extracellular] → adp [cytoplasm] + h [cytoplasm] + met-D [cytoplasm] + pi [cytoplasm]
   Genes: BG14013 or BG14015 or BG14014 or BG13887 or BG12604 or BG13886 or BG13884 or BG13885

30. cadminum transport out via antiport (CD2t4)
   cd2 [cytoplasm] + h [extracellular] + k [extracellular] → cd2 [extracellular] + h [cytoplasm] + k [cytoplasm]
   Genes: BG11931

31. inosine transport in via proton symport, reversible (INSt2r)
   h [extracellular] + ins [extracellular] ⇌ h [cytoplasm] + ins [cytoplasm]
   Genes: BG12548

32. D-galactose transport in via proton symport (GALt2)
   gal [extracellular] + h [extracellular] → gal [cytoplasm] + h [cytoplasm]
   Genes: BG11907

33. citrate transport in/out via proton symport (CITt6)
   cit [extracellular] + h [extracellular] ⇌ cit [cytoplasm] + h [cytoplasm]
   Genes: BG12546 or BG12279

34. citrate transport in via Mn complex (CITt11)
   cit [extracellular] + h [extracellular] + mn2 [extracellular] → cit [cytoplasm] + h [cytoplasm] + mn2 [cytoplasm]
   Genes: BG11832

35. citrate transport in via Ni complex (CITt12)
   cit [extracellular] + h [extracellular] + ni2 [extracellular] → cit [cytoplasm] + h [cytoplasm] + ni2 [cytoplasm]
   Genes: BG11832

36. citrate transport in via Co complex (CITt13)
   cit [extracellular] + cobalt2 [extracellular] + h [extracellular] → cit [cytoplasm] + cobalt2 [cytoplasm] + h [cytoplasm]
   Genes: BG11832

37. sulfate transport in via proton symport (SO4t2)
   h [extracellular] + so4 [extracellular] → h [cytoplasm] + so4 [cytoplasm]
   Genes: BG11562 or BG13377 or BG12411

38. galacturonate transport in via proton symport (GALURt2)
   galur [extracellular] + h [extracellular] → galur [cytoplasm] + h [cytoplasm]
   Genes: BG13210

39. glucuronate transport in via proton symport (GLCURt2)
   glcur [extracellular] + h [extracellular] → glcur [cytoplasm] + h [cytoplasm]
   Genes: BG13210

40. Cys-Gly transport in via symport (CYSGLYt2ir)
   cgly [extracellular] + h [extracellular] → cgly [cytoplasm] + h [cytoplasm]

41. Dipeptide transport via ABC system (cgly) (DIPEPabc15)
   atp [cytoplasm] + cgly [extracellular] + h2o [cytoplasm] → adp [cytoplasm] + cgly [cytoplasm] + h [cytoplasm] + pi [cytoplasm]
   Genes: BG10844 or BG10846 or BG10843 or BG10845

42. glycerol transport in/out via diffusion reversible (GLYCt5)
   glyc [cytoplasm] ⇌ glyc [extracellular]
   Genes: BG10186

43. Cobalamin uptake in via ABC transport (CBL2abc)
   atp [cytoplasm] + cbl2 [extracellular] + h2o [cytoplasm] → adp [cytoplasm] + cbl2 [cytoplasm] + h [cytoplasm] + pi [cytoplasm]
   Genes: BG14141 or BG14143 or BG14142

44. Ferroxamine transport via ABC system (FERXAabc)
   atp [cytoplasm] + ferxa [extracellular] + h2o [cytoplasm] → adp [cytoplasm] + ferxa [cytoplasm] + h [cytoplasm] + pi [cytoplasm]
   Genes: BG11878 or BG11390 or BG11389 or BG11391

45. manganese transport via ABC system (MNabc), EC 3.6.3.35
   atp [cytoplasm] + h2o [cytoplasm] + mn2 [extracellular] → adp [cytoplasm] + h [cytoplasm] + mn2 [cytoplasm] + pi [cytoplasm]
   Genes: BG13854 or BG13853 or BG13851 or BG13852

46. D-alanine transport in via proton symport (ALA_Dt2)
   ala-D [extracellular] + h [extracellular] → ala-D [cytoplasm] + h [cytoplasm]
   Genes: BG11798 or BG12752 or BG13784

47. succinate transporter in/out via proton symport (SUCCt6)
   h [extracellular] + succ [extracellular] ⇌ h [cytoplasm] + succ [cytoplasm]
   Genes: BG12951 or BG12075

48. acetate transport in/out via proton symport (ACt6)
   ac [extracellular] + h [extracellular] ⇌ ac [cytoplasm] + h [cytoplasm]

49. ethanol transport out via proton antiport (ETOHt3)
   etoh [cytoplasm] + h [extracellular] → etoh [extracellular] + h [cytoplasm]

50. cadmium transport out via ABC system (CD2abc1), EC 3.6.3.3, 3.6.3.46
   atp [cytoplasm] + cd2 [cytoplasm] + h2o [cytoplasm] → adp [cytoplasm] + cd2 [extracellular] + h [cytoplasm] + pi [cytoplasm]
   Genes: BG14105 or BG13325

51. Copper export via ATPase (Cut1), EC 3.6.3, 3.6.3.4
   atp [cytoplasm] + cu2 [cytoplasm] + h2o [cytoplasm] → adp [cytoplasm] + cu2 [extracellular] + h [cytoplasm] + pi [cytoplasm]
   Genes: BG12046 or BG14106

52. L-tryptophan transport in via proton symport (TRPt2)
   h [extracellular] + trp-L [extracellular] → h [cytoplasm] + trp-L [cytoplasm]
   Genes: BG12983

53. cytidine transport in via proton symport (CYTDt2)
   cytd [extracellular] + h [extracellular] → cytd [cytoplasm] + h [cytoplasm]
   Genes: BG10984 or BG14047 or BG11150

54. D-gluconate transport via proton symport (GLCNt2ir)
   glcn-D [extracellular] + h [extracellular] → glcn-D [cytoplasm] + h [cytoplasm]
   Genes: BG13554 or BG10650

55. 2-dehydro-3-deoxy-D-gluconate transport via proton symport, reversible (DDGLCNt2)
   2ddglcn [extracellular] + h [extracellular] ⇌ 2ddglcn [cytoplasm] + h [cytoplasm]
   Genes: BG11399

56. L-arabinose transport via proton symport (ARBt2ir)
   arab-L [extracellular] + h [extracellular] → arab-L [cytoplasm] + h [cytoplasm]
   Genes: BG11907

57. iron (III) dicitrate transport via ABC system (FEDCabc)
   atp [cytoplasm] + 2 cit [extracellular] + fe3 [extracellular] + h2o [cytoplasm] → adp [cytoplasm] + 2 cit [cytoplasm] + fe3 [cytoplasm] + h [cytoplasm] + pi [cytoplasm]
   Genes: BG12901 or BG12876 or BG12902

58. chromate transport out via proton antiport (CRO4t3)
   cro4 [cytoplasm] + h [extracellular] → cro4 [extracellular] + h [cytoplasm]
   Genes: BG12521 or BG12520

59. ferrichrome transport via ABC system (FERRICHabc)
   atp [cytoplasm] + ferrich [extracellular] + h2o [cytoplasm] → adp [cytoplasm] + ferrich [cytoplasm] + h [cytoplasm] + pi [cytoplasm]
   Genes: BG10828 or BG11390 or BG11389 or BG11391 or BG12956 or BG12957 or BG12954 or BG12955 or BG12035 or BG12036 or BG12034 or BG12037

60. iron (II) transport via ABC system (FE2abc)
   atp [cytoplasm] + fe2 [extracellular] + h2o [cytoplasm] → adp [cytoplasm] + fe2 [cytoplasm] + h [cytoplasm] + pi [cytoplasm]
   Genes: BG10837 or BG10836 or BG10835

61. formate transport in via proton symport (FORt2)
   for [extracellular] + h [extracellular] ⇌ for [cytoplasm] + h [cytoplasm]
   Genes: BG12296

62. Arsenate transporter (ARSNAt1)
   arsna [cytoplasm] → arsna [extracellular]
   Genes: BG11303

63. arsenite transporter via uniport (ARSt1)
   arsni2 [cytoplasm] → arsni2 [extracellular]
   Genes: BG12148 or BG12527 or BG11303

64. antimonite  transporter via uniport (ANTIMt1)
   antim [cytoplasm] → antim [extracellular]
   Genes: BG11303

65. folate transport via proton simport (FOLt)
   fol [extracellular] + h [extracellular] ⇌ fol [cytoplasm] + h [cytoplasm]

66. adenosine transport in via proton symport, reversible (ADNt2r)
   adn [extracellular] + h [extracellular] ⇌ adn [cytoplasm] + h [cytoplasm]
   Genes: BG12548

67. riboflavin transport in/out via proton symport (RIBFLVt6)
   h [extracellular] + ribflv [extracellular] ⇌ h [cytoplasm] + ribflv [cytoplasm]

68. Maltotriose transport via ABC system (MALTTRabc), EC 3.6.3
   atp [cytoplasm] + h2o [cytoplasm] + malttr [extracellular] → adp [cytoplasm] + h [cytoplasm] + malttr [cytoplasm] + pi [cytoplasm]

69. thymidine transport in via proton symport (THMDt2)
   h [extracellular] + thymd [extracellular] → h [cytoplasm] + thymd [cytoplasm]
   Genes: BG10984 or BG11150 or BG14047

70. allantoin transport in via proton symport (ALLNt2)
   alltn [extracellular] + h [extracellular] → alltn [cytoplasm] + h [cytoplasm]

71. 5-Methylthio-D-ribose transport in/out via proton symport (5MTRt2)
   5mtr [extracellular] + h [extracellular] ⇌ 5mtr [cytoplasm] + h [cytoplasm]

72. L-methionine S-oxide transport via ABC system (METSabc)
   atp [cytoplasm] + h2o [cytoplasm] + metox [extracellular] → adp [cytoplasm] + h [cytoplasm] + metox [cytoplasm] + pi [cytoplasm]
   Genes: BG14013 or BG14015 or BG14014 or BG13887 or BG12604 or BG13886 or BG13884 or BG13885

73. L-arabinose transport via ABC system (ARBabc), EC 3.6.3.17
   arab-L [extracellular] + atp [cytoplasm] + h2o [cytoplasm] → adp [cytoplasm] + arab-L [cytoplasm] + h [cytoplasm] + pi [cytoplasm]
   Genes: BG11912 or BG11911 or BG11910

74. cytosine transport in via proton symport (CSNt2)
   csn [extracellular] + h [extracellular] → csn [cytoplasm] + h [cytoplasm]
   Genes: BG12548

75. Dipeptide transport via ABC system (ala-asp) (DIPEPabc1)
   ala-L-asp-L [extracellular] + atp [cytoplasm] + h2o [cytoplasm] → adp [cytoplasm] + ala-L-asp-L [cytoplasm] + h [cytoplasm] + pi [cytoplasm]
   Genes: BG10844 or BG10843 or BG10846 or BG10845

76. Dipeptide transport via ABC system (gly-glu) (DIPEPabc10)
   atp [cytoplasm] + gly-glu-L [extracellular] + h2o [cytoplasm] → adp [cytoplasm] + gly-glu-L [cytoplasm] + h [cytoplasm] + pi [cytoplasm]
   Genes: BG10844 or BG10846 or BG10843 or BG10845

77. Dipeptide transport via ABC system (gly-met) (DIPEPabc11)
   atp [cytoplasm] + gly-met-L [extracellular] + h2o [cytoplasm] → adp [cytoplasm] + gly-met-L [cytoplasm] + h [cytoplasm] + pi [cytoplasm]
   Genes: BG10844 or BG10846 or BG10843 or BG10845

78. Dipeptide transport via ABC system (met-ala) (DIPEPabc12)
   atp [cytoplasm] + h2o [cytoplasm] + met-L-ala-L [extracellular] → adp [cytoplasm] + h [cytoplasm] + met-L-ala-L [cytoplasm] + pi [cytoplasm]
   Genes: BG10844 or BG10843 or BG10846 or BG10845

79. Dipeptide transport via ABC system (gly-asp) (DIPEPabc13)
   atp [cytoplasm] + gly-asp-L [extracellular] + h2o [cytoplasm] → adp [cytoplasm] + gly-asp-L [cytoplasm] + h [cytoplasm] + pi [cytoplasm]
   Genes: BG10844 or BG10843 or BG10846 or BG10845

80. Dipeptide transport via ABC system (gly-pro-L) (DIPEPabc14)
   atp [cytoplasm] + gly-pro-L [extracellular] + h2o [cytoplasm] → adp [cytoplasm] + gly-pro-L [cytoplasm] + h [cytoplasm] + pi [cytoplasm]
   Genes: BG10844 or BG10843 or BG10846 or BG10845

81. Dipeptide transport via ABC system (ala-gln) (DIPEPabc2)
   ala-L-gln-L [extracellular] + atp [cytoplasm] + h2o [cytoplasm] → adp [cytoplasm] + ala-L-gln-L [cytoplasm] + h [cytoplasm] + pi [cytoplasm]
   Genes: BG10844 or BG10846 or BG10843 or BG10845

82. Dipeptide transport via ABC system (ala-glu) (DIPEPabc3)
   ala-L-glu-L [extracellular] + atp [cytoplasm] + h2o [cytoplasm] → adp [cytoplasm] + ala-L-glu-L [cytoplasm] + h [cytoplasm] + pi [cytoplasm]
   Genes: BG10844 or BG10846 or BG10843 or BG10845

83. Dipeptide transport via ABC system (ala-gly) (DIPEPabc4)
   L-alagly [extracellular] + atp [cytoplasm] + h2o [cytoplasm] → L-alagly [cytoplasm] + adp [cytoplasm] + h [cytoplasm] + pi [cytoplasm]
   Genes: BG10844 or BG10843 or BG10846 or BG10845

84. Dipeptide transport via ABC system (ala-his) (DIPEPabc5)
   ala-L-his-L [extracellular] + atp [cytoplasm] + h2o [cytoplasm] → adp [cytoplasm] + ala-L-his-L [cytoplasm] + h [cytoplasm] + pi [cytoplasm]
   Genes: BG10844 or BG10846 or BG10843 or BG10845

85. Dipeptide transport via ABC system (ala-leu) (DIPEPabc6)
   ala-L-leu-L [extracellular] + atp [cytoplasm] + h2o [cytoplasm] → adp [cytoplasm] + ala-L-leu-L [cytoplasm] + h [cytoplasm] + pi [cytoplasm]
   Genes: BG10844 or BG10843 or BG10846 or BG10845

86. Dipeptide transport via ABC system (ala-thr) (DIPEPabc7)
   ala-L-Thr-L [extracellular] + atp [cytoplasm] + h2o [cytoplasm] → adp [cytoplasm] + ala-L-Thr-L [cytoplasm] + h [cytoplasm] + pi [cytoplasm]
   Genes: BG10844 or BG10846 or BG10843 or BG10845

87. Dipeptide transport via ABC system (gly-asn) (DIPEPabc8)
   atp [cytoplasm] + gly-asn-L [extracellular] + h2o [cytoplasm] → adp [cytoplasm] + gly-asn-L [cytoplasm] + h [cytoplasm] + pi [cytoplasm]
   Genes: BG10844 or BG10846 or BG10843 or BG10845

88. Dipeptide transport via ABC system (gly-gln) (DIPEPabc9)
   atp [cytoplasm] + gly-gln-L [extracellular] + h2o [cytoplasm] → adp [cytoplasm] + gly-gln-L [cytoplasm] + h [cytoplasm] + pi [cytoplasm]
   Genes: BG10844 or BG10846 or BG10843 or BG10845

89. ethanolamine transport in/out via proton symport (ETHAt6)
   etha [extracellular] + h [extracellular] ⇌ etha [cytoplasm] + h [cytoplasm]
   Genes: BG11894

90. mercury transport (HGt)
   hg2 [extracellular] ⇌ hg2 [cytoplasm]
   Genes: BG14107

91. ornithine transport in via proton symport (ORNt2)
   h [extracellular] + orn-L [extracellular] → h [cytoplasm] + orn-L [cytoplasm]
   Genes: BG14154

92. Uric acid permease (PRIt2)
   h [extracellular] + urate [extracellular] → h [cytoplasm] + urate [cytoplasm]
   Genes: BG13984 or BG13985

93. Puromycin efflux  via ABC system (PURabc1)
   atp [cytoplasm] + h2o [cytoplasm] + pur [cytoplasm] → adp [cytoplasm] + h [cytoplasm] + pi [cytoplasm] + pur [extracellular]
   Genes: BG12002

94. D-xylose transport in via proton symport (XYLt2)
   h [extracellular] + xyl-D [extracellular] → h [cytoplasm] + xyl-D [cytoplasm]
   Genes: BG11907

95. xanthine transport in/out via proton symport (XANt6)
   h [extracellular] + xan [extracellular] ⇌ h [cytoplasm] + xan [cytoplasm]
   Genes: BG11080

96. uracil transport in/out via proton symport (URAt6)
   h [extracellular] + ura [extracellular] ⇌ h [cytoplasm] + ura [cytoplasm]
   Genes: BG12492 or BG10992

97. maltose transport via ABC system (MALTabc), EC 3.6.3.19
   atp [cytoplasm] + h2o [cytoplasm] + malt [extracellular] → adp [cytoplasm] + h [cytoplasm] + malt [cytoplasm] + pi [cytoplasm]
   Genes: BG12418 or BG12416 or BG12417 or BG12437 or BG12436 or BG12438 or BG12625 or BG12564 or BG12565

98. 2-oxoglutarate transport in via proton symport (AKGt2)
   akg [extracellular] + h [extracellular] → akg [cytoplasm] + h [cytoplasm]
   Genes: BG12951 or BG13473

99. manganese transport in via proton symport (MNt2)
   h [extracellular] + mn2 [extracellular] → h [cytoplasm] + mn2 [cytoplasm]
   Genes: BG12065

100. molybdate transport via ABC system (MOBDabc), EC 3.6.3.29
   atp [cytoplasm] + h2o [cytoplasm] + mobd [extracellular] → adp [cytoplasm] + h [cytoplasm] + mobd [cytoplasm] + pi [cytoplasm]
   Genes: BG14093 or BG14094 or BG14095

101. L-lysine transport out via proton antiport reversible (LYSt3r)
   h [extracellular] + lys-L [cytoplasm] ⇌ h [cytoplasm] + lys-L [extracellular]
   Genes: BG13100

102. phosphate transport in/out via proton symporter (PIt6)
   h [extracellular] + pi [extracellular] ⇌ h [cytoplasm] + pi [cytoplasm]
   Genes: BG13226

103. butanesulfonate transport via ABC system (BUTSabc)
   atp [cytoplasm] + buts [extracellular] + h2o [cytoplasm] → adp [cytoplasm] + buts [cytoplasm] + h [cytoplasm] + pi [cytoplasm]
   Genes: BG10657 or BG10656 or BG12232

104. L-cysteine transport via ABC system (CYSabc), EC 3.6.3.21
   atp [cytoplasm] + cys-L [extracellular] + h2o [cytoplasm] → adp [cytoplasm] + cys-L [cytoplasm] + h [cytoplasm] + pi [cytoplasm]

105. L-cystine transport via ABC system (CYSTabc)
   atp [cytoplasm] + cyst-L [extracellular] + h2o [cytoplasm] → adp [cytoplasm] + cyst-L [cytoplasm] + h [cytoplasm] + pi [cytoplasm]

106. Djenkolate transporter via ABC system (DJENKabc)
   atp [cytoplasm] + djenk [extracellular] + h2o [cytoplasm] → adp [cytoplasm] + djenk [cytoplasm] + h [cytoplasm] + pi [cytoplasm]

107. ethanesulfonate transport via ABC system (ETHSabc)
   atp [cytoplasm] + eths [extracellular] + h2o [cytoplasm] → adp [cytoplasm] + eths [cytoplasm] + h [cytoplasm] + pi [cytoplasm]
   Genes: BG10657 or BG10656 or BG12232

108. hexanesulfonate transport via ABC system (HEXSabc)
   atp [cytoplasm] + h2o [cytoplasm] + hexs [extracellular] → adp [cytoplasm] + h [cytoplasm] + hexs [cytoplasm] + pi [cytoplasm]
   Genes: BG10657 or BG10656 or BG12232

109. Isethionate transport via ABC system (ISTNTabc)
   atp [cytoplasm] + h2o [cytoplasm] + istnt [extracellular] → adp [cytoplasm] + h [cytoplasm] + istnt [cytoplasm] + pi [cytoplasm]
   Genes: BG10657 or BG10656 or BG12232

110. lanthionine transport via ABC system (LANTHabc)
   atp [cytoplasm] + h2o [cytoplasm] + lanth [extracellular] → adp [cytoplasm] + h [cytoplasm] + lanth [cytoplasm] + pi [cytoplasm]

111. cysteate transport via ABC system (LCYSTabc)
   Lcyst [extracellular] + atp [cytoplasm] + h2o [cytoplasm] → Lcyst [cytoplasm] + adp [cytoplasm] + h [cytoplasm] + pi [cytoplasm]
   Genes: BG10657 or BG10656 or BG12232

112. lipoic acid transport via ABC system (LIPTabc)
   atp [cytoplasm] + h2o [cytoplasm] + lipt [extracellular] → adp [cytoplasm] + h [cytoplasm] + lipt [cytoplasm] + pi [cytoplasm]

113. L-methionine R-oxide transport via ABC system (METSRabc)
   atp [cytoplasm] + h2o [cytoplasm] + metox-R [extracellular] → adp [cytoplasm] + h [cytoplasm] + metox-R [cytoplasm] + pi [cytoplasm]
   Genes: BG14013 or BG14015 or BG14014 or BG13887 or BG12604 or BG13886 or BG13884 or BG13885

114. MOPS transport via ABC system (MOPSabc)
   atp [cytoplasm] + h2o [cytoplasm] + mops [extracellular] → adp [cytoplasm] + h [cytoplasm] + mops [cytoplasm] + pi [cytoplasm]
   Genes: BG10657 or BG10656 or BG12232

115. methanesulfonate transport via ABC system (MSO3abc)
   atp [cytoplasm] + h2o [cytoplasm] + mso3 [extracellular] → adp [cytoplasm] + h [cytoplasm] + mso3 [cytoplasm] + pi [cytoplasm]
   Genes: BG10657 or BG10656 or BG12232

116. sulfoacetate transport via ABC system (SULAabc)
   atp [cytoplasm] + h2o [cytoplasm] + sula [extracellular] → adp [cytoplasm] + h [cytoplasm] + pi [cytoplasm] + sula [cytoplasm]
   Genes: BG10657 or BG10656 or BG12232

117. taurine transport via ABC system (TAURabc), EC 3.6.3.36
   atp [cytoplasm] + h2o [cytoplasm] + taur [extracellular] → adp [cytoplasm] + h [cytoplasm] + pi [cytoplasm] + taur [cytoplasm]
   Genes: BG10657 or BG10656 or BG12232

118. thioglycolate transport via ABC system (THIOGabc)
   atp [cytoplasm] + h2o [cytoplasm] + thiog [extracellular] → adp [cytoplasm] + h [cytoplasm] + pi [cytoplasm] + thiog [cytoplasm]

119. inositol transport in via proton symport (INSTt2)
   h [extracellular] + inost [extracellular] → h [cytoplasm] + inost [cytoplasm]
   Genes: BG11122 or BG12802

120. 2-(hydroxymethyl)phenol transport in/out via proton symport (2HXMPt6)
   2hxmp [extracellular] + h [extracellular] ⇌ 2hxmp [cytoplasm] + h [cytoplasm]

121. 2-Phosphoglycolate transport in/out via proton symport (2PGLYCt6)
   2pglyc [extracellular] + h [extracellular] ⇌ 2pglyc [cytoplasm] + h [cytoplasm]

122. 3'-AMP transport in/out via proton symport (3AMPt6)
   3amp [extracellular] + h [extracellular] ⇌ 3amp [cytoplasm] + h [cytoplasm]

123. 3'-CMP transport in via proton symport (3CMPt6)
   3cmp [extracellular] + h [extracellular] ⇌ 3cmp [cytoplasm] + h [cytoplasm]

124. Guanosine 3'-phsophate transport in/out via proton symport (3GMPt6)
   3gmp [extracellular] + h [extracellular] ⇌ 3gmp [cytoplasm] + h [cytoplasm]

125. 3'-UMP transport in via proton symport (3UMPt6)
   3ump [extracellular] + h [extracellular] ⇌ 3ump [cytoplasm] + h [cytoplasm]

126. 6-Phospho-D-gluconate transport in/out via proton symport (6PGCt6)
   6pgc [extracellular] + h [extracellular] ⇌ 6pgc [cytoplasm] + h [cytoplasm]

127. N-acetyl-D-mannosamine proton symport (ACMANAt2)
   acmana [extracellular] + h [extracellular] → acmana [cytoplasm] + h [cytoplasm]

128. AMP transport in/out via proton symport (AMPt6)
   amp [extracellular] + h [extracellular] ⇌ amp [cytoplasm] + h [cytoplasm]

129. D-arabinose reversible transport (ARAB__Dt)
   arab-D [extracellular] ⇌ arab-D [cytoplasm]

130. L-arginine phosphate transport in/out via proton symport (ARGPt6)
   argp [extracellular] + h [extracellular] ⇌ argp [cytoplasm] + h [cytoplasm]

131. L-Citrulline transport in via proton symport (CITR_Lt2)
   citr-L [extracellular] + h [extracellular] → citr-L [cytoplasm] + h [cytoplasm]

132. CMP transport in/out via proton symport (CMPt6)
   cmp [extracellular] + h [extracellular] ⇌ cmp [cytoplasm] + h [cytoplasm]

133. Dextrin transport in via proton symport (DEXTRINt2)
   dextrin [extracellular] + h [extracellular] → dextrin [cytoplasm] + h [cytoplasm]

134. Dihydroxyacetone transport via facilitated diffusion (DHAt)
   dha [extracellular] ⇌ dha [cytoplasm]

135. dTMP transport in/out via proton symport (DTMPt6)
   dtmp [extracellular] + h [extracellular] ⇌ dtmp [cytoplasm] + h [cytoplasm]

136. Fructose-6-phosphate transport via phosphate antiport (F6Pt6_2)
   f6p [extracellular] + 2 pi [cytoplasm] → f6p [cytoplasm] + 2 pi [extracellular]

137. Glucose-1-phosphate transport via phosphate antiport (G1Pt6_2)
   g1p [extracellular] + 2 pi [cytoplasm] → g1p [cytoplasm] + 2 pi [extracellular]

138. Glucose-6-phosphate transport via phosphate antiport (G6Pt6_2)
   g6p [extracellular] + 2 pi [cytoplasm] → g6p [cytoplasm] + 2 pi [extracellular]

139. D-glutamate transport in via proton symport (GLU__Dt2)
   glu-D [extracellular] + h [extracellular] → glu-D [cytoplasm] + h [cytoplasm]

140. glyoxylate transport in via proton symport (GLXt2)
   glx [extracellular] + h [extracellular] → glx [cytoplasm] + h [cytoplasm]

141. Glycogen transport in (GLYCOGENt)
   glycogen [extracellular] → glycogen [cytoplasm]

142. glycine transport in/out via proton symport (GLYt6)
   gly [extracellular] + h [extracellular] ⇌ gly [cytoplasm] + h [cytoplasm]

143. GMP transport in/out via proton symport (GMPt6)
   gmp [extracellular] + h [extracellular] ⇌ gmp [cytoplasm] + h [cytoplasm]

144. H2O transport via diffusion (H2Ot5)
   h2o [extracellular] ⇌ h2o [cytoplasm]

145. hydroquinone transport in/out via proton symport (HQNt6)
   h [extracellular] + hqn [extracellular] ⇌ h [cytoplasm] + hqn [cytoplasm]

146. D-malate transport in via proton symport (MAL_Dt2)
   h [extracellular] + mal-D [extracellular] → h [cytoplasm] + mal-D [cytoplasm]

147. MAN1P transport in/out via proton symport (MAN1Pt6)
   h [extracellular] + man1p [extracellular] ⇌ h [cytoplasm] + man1p [cytoplasm]

148. MAN6P transport in/out via proton symport (MAN6Pt6)
   h [extracellular] + man6p [extracellular] ⇌ h [cytoplasm] + man6p [cytoplasm]

149. Palatinose transport in via proton symport (PALAt2)
   h [extracellular] + pala [extracellular] → h [cytoplasm] + pala [cytoplasm]

150. Phosphoenolpyruvate transport in via proton symport (PEPt6)
   h [extracellular] + pep [extracellular] ⇌ h [cytoplasm] + pep [cytoplasm]

151. mannitol transport via PEP:Pyr PTS (MNLpts)
   mnl [extracellular] + pep [cytoplasm] → mnl1p [cytoplasm] + pyr [cytoplasm]
   Genes: BG10200 or BG11215 or BG10201

152. arbutin transport via PEP:Pyr PTS (ARBTpts)
   arbt [extracellular] + pep [cytoplasm] → arbt6p [cytoplasm] + pyr [cytoplasm]
   Genes: BG10200 or BG10934 or BG10201

153. salicin transport via PEP:Pyr PTS (SALCpts)
   pep [cytoplasm] + salcn [extracellular] → pyr [cytoplasm] + salc6p [cytoplasm]
   Genes: BG10200 or BG10934 or BG10201

154. D-mannose transport via PEP:Pyr PTS (MANpts)
   man [extracellular] + pep [cytoplasm] → man6p [cytoplasm] + pyr [cytoplasm]
   Genes: BG10200 or BG10201 or BG13176

155. sucrose transport via PEP:Pyr PTS (SUCpts)
   pep [cytoplasm] + sucr [extracellular] → pyr [cytoplasm] + suc6p [cytoplasm]
   Genes: BG10200 or BG11567 or BG10201 or BG10200 or BG10595 or BG10201

156. D-glucose transport via PEP:Pyr PTS (GLCpts)
   glc-D [extracellular] + pep [cytoplasm] → g6p [cytoplasm] + pyr [cytoplasm]
   Genes: BG10200 or BG10198 or BG10201

157. D-glucosamine transport via PEP:Pyr PTS (GAMpts)
   gam [extracellular] + pep [cytoplasm] → gam6p [cytoplasm] + pyr [cytoplasm]
   Genes: BG10200 or BG11014 or BG10201

158. N-Acetyl-D-glucosamine transport via PEP:Pyr PTS (ACGApts)
   acgam [extracellular] + pep [cytoplasm] → acgam6p [cytoplasm] + pyr [cytoplasm]
   Genes: BG10200 or BG12941 or BG10201

159. D-fructose transport via PEP:Pyr PTS (FRUpts)
   fru [extracellular] + pep [cytoplasm] → f1p [cytoplasm] + pyr [cytoplasm]
   Genes: BG10200 or BG10316 or BG10317 or BG10319 or BG10201 or BG10318 or BG10200 or BG11938 or BG10201

160. maltose transport via PEP:Pyr PTS (MALTpts)
   malt [extracellular] + pep [cytoplasm] → malt6p [cytoplasm] + pyr [cytoplasm]
   Genes: BG10200 or BG11848 or BG10201

161. trehalose transport via PEP:Pyr PTS (TREpts), EC 2.7.1.69
   pep [cytoplasm] + tre [extracellular] → pyr [cytoplasm] + tre6p [cytoplasm]
   Genes: BG10200 or BG11009 or BG10201

162. Galactitol transport via PEP:Pyr PTS (GALTpts)
   galt [extracellular] + pep [cytoplasm] → galt1p [cytoplasm] + pyr [cytoplasm]

163. L-phenylalanine transport in/out via proton symport (PHEt6)
   h [extracellular] + phe-L [extracellular] ⇌ h [cytoplasm] + phe-L [cytoplasm]

164. propionate transport in/out via proton symport (PPAt6)
   h [extracellular] + ppa [extracellular] ⇌ h [cytoplasm] + ppa [cytoplasm]

165. D-O-Phosphoserine transport in/out via proton symport (PSER_Dt6)
   h [extracellular] + pser-D [extracellular] ⇌ h [cytoplasm] + pser-D [cytoplasm]

166. O-Phospho-L-serine transport in via proton symport (PSER_Lt6)
   h [extracellular] + pser-L [extracellular] ⇌ h [cytoplasm] + pser-L [cytoplasm]

167. Raffinose transport in via proton symport (RAFFINt2)
   h [extracellular] + raffin [extracellular] → h [cytoplasm] + raffin [cytoplasm]

168. D-serine transport in/out via proton symport (SER_Dt6)
   h [extracellular] + ser-D [extracellular] ⇌ h [cytoplasm] + ser-D [cytoplasm]

169. thymine transport in/out via proton symport (THMt6)
   h [extracellular] + thym [extracellular] ⇌ h [cytoplasm] + thym [cytoplasm]

170. TMP transport in/out via proton symport (TMPt6)
   h [extracellular] + tmp [extracellular] ⇌ h [cytoplasm] + tmp [cytoplasm]

171. UMP transport in via proton symport (UMPt6)
   h [extracellular] + ump [extracellular] ⇌ h [cytoplasm] + ump [cytoplasm]

172. D-ribose transport out via ABC system (RIBabc1)
   atp [cytoplasm] + h2o [cytoplasm] + rib-D [cytoplasm] → adp [cytoplasm] + h [cytoplasm] + pi [cytoplasm] + rib-D [extracellular]
   Genes: BG10880 or BG10879 or BG10881 or BG10878

173. D-ribose transport via ABC system (RIBabc), EC 3.6.3.17
   atp [cytoplasm] + h2o [cytoplasm] + rib-D [extracellular] → adp [cytoplasm] + h [cytoplasm] + pi [cytoplasm] + rib-D [cytoplasm]
   Genes: BG10880 or BG10879 or BG10881 or BG10878

174. L-methionine transport via ABC system (METabc)
   atp [cytoplasm] + h2o [cytoplasm] + met-L [extracellular] → adp [cytoplasm] + h [cytoplasm] + met-L [cytoplasm] + pi [cytoplasm]
   Genes: BG13887 or BG12604 or BG13886 or BG13884 or BG13885 or BG14013 or BG14015 or BG14014

175. L-methionine transport out via proton antiport (METt3)
   h [extracellular] + met-L [cytoplasm] → h [cytoplasm] + met-L [extracellular]

176. citrate transport in via Zn complex (CITt15)
   cit [extracellular] + h [extracellular] + zn2 [extracellular] → cit [cytoplasm] + h [cytoplasm] + zn2 [cytoplasm]
   Genes: BG11832

177. zinc transport out via antiport (ZN2t4)
   h [extracellular] + k [extracellular] + zn2 [cytoplasm] → h [cytoplasm] + k [cytoplasm] + zn2 [extracellular]
   Genes: BG11931

178. zinc transport in via ABC system (ZN2abc2)
   atp [cytoplasm] + h2o [cytoplasm] + zn2 [extracellular] → adp [cytoplasm] + h [cytoplasm] + pi [cytoplasm] + zn2 [cytoplasm]
   Genes: BG12763 or BG12764 or BG12765

179. citrate transport in via Mg complex (CITt10)
   cit [extracellular] + h [extracellular] + mg2 [extracellular] → cit [cytoplasm] + h [cytoplasm] + mg2 [cytoplasm]
   Genes: BG11832

180. magnesium transport in/out via permease (no H+) (MGt5)
   mg2 [cytoplasm] ⇌ mg2 [extracellular]
   Genes: BG11075 or BG12913 or BG13256

181. isocitrate transport in via Mg complex (ICITt10)
   h [extracellular] + icit [extracellular] + mg2 [extracellular] → h [cytoplasm] + icit [cytoplasm] + mg2 [cytoplasm]
   Genes: BG11832

182. citrate transport in via Ca complex (CITt14)
   ca2 [extracellular] + cit [extracellular] + h [extracellular] → ca2 [cytoplasm] + cit [cytoplasm] + h [cytoplasm]
   Genes: BG11832 or BG11146

183. calcium efflux  via ABC system (CA2abc1), EC 3.6.3, 3.6.3.8
   atp [cytoplasm] + ca2 [cytoplasm] + h2o [cytoplasm] → adp [cytoplasm] + ca2 [extracellular] + h [cytoplasm] + pi [cytoplasm]
   Genes: BG13384

184. calcium transport in/out via proton antiporter (CAt4)
   ca2 [cytoplasm] + h [extracellular] ⇌ ca2 [extracellular] + h [cytoplasm]
   Genes: BG12922

185. nitrite transport out via proton antiport (NO2t3)
   h [extracellular] + no2 [cytoplasm] → h [cytoplasm] + no2 [extracellular]
   Genes: BG11342 or BG10594

186. nitrite transport in via proton symport (NO2t2ir)
   h [extracellular] + no2 [extracellular] → h [cytoplasm] + no2 [cytoplasm]
   Genes: BG10594

187. Na+/glutamate symport (GLUt4i)
   glu-L [extracellular] + na1 [extracellular] → glu-L [cytoplasm] + na1 [cytoplasm]
   Genes: BG11590 or BG12595

188. malate-H+/Na+-lactate antiporter (MALt10)
   2 h [extracellular] + lac-L [cytoplasm] + mal-L [extracellular] + na1 [cytoplasm] → 2 h [cytoplasm] + lac-L [extracellular] + mal-L [cytoplasm] + na1 [extracellular]
   Genes: BG11763

189. L-lactate reversible transport via proton symport (L__LACt2)
   h [extracellular] + lac-L [extracellular] ⇌ h [cytoplasm] + lac-L [cytoplasm]
   Genes: BG11875 or BG12001

190. Bile acid transport in via sodium symport (BILEt4)
   bilea [extracellular] + na1 [extracellular] → bilea [cytoplasm] + na1 [cytoplasm]
   Genes: BG13529

191. Na+/malate symporter (MALt4)
   mal-L [extracellular] + na1 [extracellular] → mal-L [cytoplasm] + na1 [cytoplasm]
   Genes: BG12353

192. acetoin efflux  via ABC system (ACTNabc1)
   actn-R [cytoplasm] + atp [cytoplasm] + h2o [cytoplasm] → actn-R [extracellular] + adp [cytoplasm] + h [cytoplasm] + pi [cytoplasm]
   Genes: BG13916 or BG13912 or BG13915 or BG13913 or BG13914

193. acetoin transport via ABC system (ACTNabc)
   actn-R [extracellular] + atp [cytoplasm] + h2o [cytoplasm] → actn-R [cytoplasm] + adp [cytoplasm] + h [cytoplasm] + pi [cytoplasm]
   Genes: BG13916 or BG13912 or BG13915 or BG13913 or BG13914